One subsystem of AGORA 1.03 Clostridium bolteae ATCC BAA-613, a genome-scale metabolic model of Clostridium bolteae ATCC BAA-613: 9 reactions and 14 genes.

1. R R butanediol dehydrogenase, EC 1.1.1.4
   R R 2 3 Butanediol + Nicotinamide adenine dinucleotide <-> (R)-Acetoin + proton + Nicotinamide adenine dinucleotide - reduced  (cytosol)
   Genes: 411902.9.peg.1382

2. acetoin dehydrogenase complex
   (R)-Acetoin + Coenzyme A + Nicotinamide adenine dinucleotide <-> acetaldehyde + Acetyl-CoA + proton + Nicotinamide adenine dinucleotide - reduced  (cytosol)
   Genes: 411902.9.peg.33 and 411902.9.peg.5762 and 411902.9.peg.5764

3. Acetyl-CoA:acetoacetyl-CoA transferase, reversible
   Acetoacetyl-CoA + acetate <-> acetoacetate + Acetyl-CoA  (cytosol)
   Genes: 411902.9.peg.4541 or 411902.9.peg.4577

4. acetyl-CoA: 4-hydroxybutanoate CoA transferase
   4-Hydroxybutanoate + Acetyl-CoA <-> 4-Hydroxybutyryl-CoA + acetate  (cytosol)
   Genes: 411902.9.peg.5226

5. Acetyl-CoA:butyrate-CoA transferase, reversible
   acetate + Butanoyl-CoA <-> Acetyl-CoA + butyrate  (cytosol)
   Genes: 411902.9.peg.4541 or 411902.9.peg.4577

6. Butyrate kinase, reversible, EC 2.7.2.7
   ATP + butyrate <-> ADP + Butanoyl phosphate  (cytosol)
   Genes: 411902.9.peg.1048 or 411902.9.peg.5247 or 411902.9.peg.5871

7. Phosphate butyryltransferase (EC 2.3.1.19)
   Butanoyl-CoA + hydrogenphosphate <-> Butanoyl phosphate + Coenzyme A  (cytosol)
   Genes: 411902.9.peg.1047 or 411902.9.peg.5246 or 411902.9.peg.5873

8. malate decarboxylating oxidoreductase (decarboxylating), EC 1.1.1.83
   D-Malate + Nicotinamide adenine dinucleotide -> carbon dioxide + Nicotinamide adenine dinucleotide - reduced + pyruvate  (cytosol)
   Genes: 411902.9.peg.5125

9. (S,S)-Butane-2,3-diol:NAD+ oxidoreductase
   (S,S)-2,3-Butanediol + Nicotinamide adenine dinucleotide <-> (S)-Acetoin + proton + Nicotinamide adenine dinucleotide - reduced  (cytosol)
   Genes: 411902.9.peg.1382

Genes: 411902.9.peg.4541, 411902.9.peg.4577, 411902.9.peg.5226, 411902.9.peg.33, 411902.9.peg.5762, 411902.9.peg.5764, 411902.9.peg.1382, 411902.9.peg.1048, 411902.9.peg.5247, 411902.9.peg.5871, 411902.9.peg.5125, 411902.9.peg.1047, 411902.9.peg.5246, 411902.9.peg.5873

Subsystem: Butanoate metabolism